# Phosphatidylcholine:ceramide cholinephosphotransferase 2 (gene SGMS2, UniProt Q8NHU3, HMDBP00770, locus 4q25); also called Sphingomyelin synthase 2 (part 4 of 12)

Organism: Homo sapiens

## Associated metabolites
DG(20:0/0:0/20:4n6); DG(20:0/0:0/22:2n6); DG(20:0/0:0/22:4n6); DG(20:0/0:0/22:5n6); DG(20:0/0:0/18:3n3); DG(20:0/0:0/18:4n3); DG(20:0/0:0/20:4n3); DG(20:0/0:0/20:5n3); DG(20:0/0:0/22:5n3); DG(20:0/0:0/22:6n3); DG(22:0/0:0/22:0); DG(22:0/0:0/24:0); DG(22:0/0:0/14:1n5); DG(22:0/0:0/16:1n7); DG(22:0/0:0/18:1n7); DG(22:0/0:0/18:1n9); DG(22:0/0:0/20:1n9); DG(22:0/0:0/20:3n9); DG(22:0/0:0/22:1n9); DG(22:0/0:0/24:1n9); DG(22:0/0:0/18:2n6); DG(22:0/0:0/18:3n6); DG(22:0/0:0/20:2n6); DG(22:0/0:0/20:3n6); DG(22:0/0:0/20:4n6); DG(22:0/0:0/22:2n6); DG(22:0/0:0/22:4n6); DG(22:0/0:0/22:5n6); DG(22:0/0:0/18:3n3); DG(22:0/0:0/18:4n3); DG(22:0/0:0/20:4n3); DG(22:0/0:0/20:5n3); DG(22:0/0:0/22:5n3); DG(22:0/0:0/22:6n3); DG(24:0/0:0/24:0); DG(24:0/0:0/14:1n5); DG(24:0/0:0/16:1n7); DG(24:0/0:0/18:1n7); DG(24:0/0:0/18:1n9); DG(24:0/0:0/20:1n9); DG(24:0/0:0/20:3n9); DG(24:0/0:0/22:1n9); DG(24:0/0:0/24:1n9); DG(24:0/0:0/18:2n6); DG(24:0/0:0/18:3n6); DG(24:0/0:0/20:2n6); DG(24:0/0:0/20:3n6); DG(24:0/0:0/20:4n6); DG(24:0/0:0/22:2n6); DG(24:0/0:0/22:4n6); DG(24:0/0:0/22:5n6); DG(24:0/0:0/18:3n3); DG(24:0/0:0/18:4n3); DG(24:0/0:0/20:4n3); DG(24:0/0:0/20:5n3); DG(24:0/0:0/22:5n3); DG(24:0/0:0/22:6n3); DG(14:1n5/0:0/14:1n5); DG(14:1n5/0:0/16:1n7); DG(14:1n5/0:0/18:1n7); DG(14:1n5/0:0/18:1n9); DG(14:1n5/0:0/20:1n9); DG(14:1n5/0:0/20:3n9); DG(14:1n5/0:0/22:1n9); DG(14:1n5/0:0/24:1n9); DG(14:1n5/0:0/18:2n6); DG(14:1n5/0:0/18:3n6); DG(14:1n5/0:0/20:2n6); DG(14:1n5/0:0/20:3n6); DG(14:1n5/0:0/20:4n6); DG(14:1n5/0:0/22:2n6); DG(14:1n5/0:0/22:4n6); DG(14:1n5/0:0/22:5n6); DG(14:1n5/0:0/18:3n3); DG(14:1n5/0:0/18:4n3); DG(14:1n5/0:0/20:4n3); DG(14:1n5/0:0/20:5n3); DG(14:1n5/0:0/22:5n3); DG(14:1n5/0:0/22:6n3); DG(16:1n7/0:0/16:1n7); DG(16:1n7/0:0/18:1n7); DG(16:1n7/0:0/18:1n9); DG(16:1n7/0:0/20:1n9); DG(16:1n7/0:0/20:3n9); DG(16:1n7/0:0/22:1n9); DG(16:1n7/0:0/24:1n9); DG(16:1n7/0:0/18:2n6); DG(16:1n7/0:0/18:3n6); DG(16:1n7/0:0/20:2n6); DG(16:1n7/0:0/20:3n6); DG(16:1n7/0:0/20:4n6); DG(16:1n7/0:0/22:2n6); DG(16:1n7/0:0/22:4n6); DG(16:1n7/0:0/22:5n6); DG(16:1n7/0:0/18:3n3); DG(16:1n7/0:0/18:4n3); DG(16:1n7/0:0/20:4n3); DG(16:1n7/0:0/20:5n3); DG(16:1n7/0:0/22:5n3); DG(16:1n7/0:0/22:6n3); DG(18:1n7/0:0/18:1n7); DG(18:1n7/0:0/18:1n9); DG(18:1n7/0:0/20:1n9); DG(18:1n7/0:0/20:3n9); DG(18:1n7/0:0/22:1n9); DG(18:1n7/0:0/24:1n9); DG(18:1n7/0:0/18:2n6); DG(18:1n7/0:0/18:3n6); DG(18:1n7/0:0/20:2n6); DG(18:1n7/0:0/20:3n6); DG(18:1n7/0:0/20:4n6); DG(18:1n7/0:0/22:2n6); DG(18:1n7/0:0/22:4n6); DG(18:1n7/0:0/22:5n6); DG(18:1n7/0:0/18:3n3); DG(18:1n7/0:0/18:4n3); DG(18:1n7/0:0/20:4n3); DG(18:1n7/0:0/20:5n3); DG(18:1n7/0:0/22:5n3); DG(18:1n7/0:0/22:6n3); DG(18:1n9/0:0/18:1n9); DG(18:1n9/0:0/20:1n9); DG(18:1n9/0:0/20:3n9); DG(18:1n9/0:0/22:1n9); DG(18:1n9/0:0/24:1n9); DG(18:1n9/0:0/18:2n6); DG(18:1n9/0:0/18:3n6); DG(18:1n9/0:0/20:2n6); DG(18:1n9/0:0/20:3n6); DG(18:1n9/0:0/20:4n6); DG(18:1n9/0:0/22:2n6); DG(18:1n9/0:0/22:4n6); DG(18:1n9/0:0/22:5n6); DG(18:1n9/0:0/18:3n3); DG(18:1n9/0:0/18:4n3); DG(18:1n9/0:0/20:4n3); DG(18:1n9/0:0/20:5n3); DG(18:1n9/0:0/22:5n3); DG(18:1n9/0:0/22:6n3); DG(20:1n9/0:0/20:1n9); DG(20:1n9/0:0/20:3n9); DG(20:1n9/0:0/22:1n9); DG(20:1n9/0:0/24:1n9); DG(20:1n9/0:0/18:2n6); DG(20:1n9/0:0/18:3n6); DG(20:1n9/0:0/20:2n6); DG(20:1n9/0:0/20:3n6); DG(20:1n9/0:0/20:4n6); DG(20:1n9/0:0/22:2n6); DG(20:1n9/0:0/22:4n6); DG(20:1n9/0:0/22:5n6); DG(20:1n9/0:0/18:3n3); DG(20:1n9/0:0/18:4n3); DG(20:1n9/0:0/20:4n3); DG(20:1n9/0:0/20:5n3); DG(20:1n9/0:0/22:5n3); DG(20:1n9/0:0/22:6n3); DG(20:3n9/0:0/20:3n9); DG(20:3n9/0:0/22:1n9); DG(20:3n9/0:0/24:1n9); DG(20:3n9/0:0/18:2n6); DG(20:3n9/0:0/18:3n6); DG(20:3n9/0:0/20:2n6); DG(20:3n9/0:0/20:3n6); DG(20:3n9/0:0/20:4n6); DG(20:3n9/0:0/22:2n6); DG(20:3n9/0:0/22:4n6); DG(20:3n9/0:0/22:5n6); DG(20:3n9/0:0/18:3n3); DG(20:3n9/0:0/18:4n3); DG(20:3n9/0:0/20:4n3); DG(20:3n9/0:0/20:5n3); DG(20:3n9/0:0/22:5n3); DG(20:3n9/0:0/22:6n3); DG(22:1n9/0:0/22:1n9); DG(22:1n9/0:0/24:1n9); DG(22:1n9/0:0/18:2n6); DG(22:1n9/0:0/18:3n6); DG(22:1n9/0:0/20:2n6); DG(22:1n9/0:0/20:3n6); DG(22:1n9/0:0/20:4n6); DG(22:1n9/0:0/22:2n6); DG(22:1n9/0:0/22:4n6); DG(22:1n9/0:0/22:5n6); DG(22:1n9/0:0/18:3n3); DG(22:1n9/0:0/18:4n3); DG(22:1n9/0:0/20:4n3); DG(22:1n9/0:0/20:5n3); DG(22:1n9/0:0/22:5n3); DG(22:1n9/0:0/22:6n3); DG(24:1n9/0:0/24:1n9); DG(24:1n9/0:0/18:2n6); DG(24:1n9/0:0/18:3n6); DG(24:1n9/0:0/20:2n6); DG(24:1n9/0:0/20:3n6); DG(24:1n9/0:0/20:4n6); DG(24:1n9/0:0/22:2n6); DG(24:1n9/0:0/22:4n6); DG(24:1n9/0:0/22:5n6); DG(24:1n9/0:0/18:3n3); DG(24:1n9/0:0/18:4n3); DG(24:1n9/0:0/20:4n3); DG(24:1n9/0:0/20:5n3); DG(24:1n9/0:0/22:5n3); DG(24:1n9/0:0/22:6n3); DG(18:2n6/0:0/18:2n6); DG(18:2n6/0:0/18:3n6); DG(18:2n6/0:0/20:2n6); DG(18:2n6/0:0/20:3n6); DG(18:2n6/0:0/20:4n6); DG(18:2n6/0:0/22:2n6); DG(18:2n6/0:0/22:4n6); DG(18:2n6/0:0/22:5n6); DG(18:2n6/0:0/18:3n3); DG(18:2n6/0:0/18:4n3); DG(18:2n6/0:0/20:4n3); DG(18:2n6/0:0/20:5n3); DG(18:2n6/0:0/22:5n3); DG(18:2n6/0:0/22:6n3); DG(18:3n6/0:0/18:3n6); DG(18:3n6/0:0/20:2n6); DG(18:3n6/0:0/20:3n6); DG(18:3n6/0:0/20:4n6); DG(18:3n6/0:0/22:2n6); DG(18:3n6/0:0/22:4n6); DG(18:3n6/0:0/22:5n6); DG(18:3n6/0:0/18:3n3); DG(18:3n6/0:0/18:4n3); DG(18:3n6/0:0/20:4n3); DG(18:3n6/0:0/20:5n3); DG(18:3n6/0:0/22:5n3); DG(18:3n6/0:0/22:6n3); DG(20:2n6/0:0/20:2n6); DG(20:2n6/0:0/20:3n6); DG(20:2n6/0:0/20:4n6); DG(20:2n6/0:0/22:2n6); DG(20:2n6/0:0/22:4n6); DG(20:2n6/0:0/22:5n6); DG(20:2n6/0:0/18:3n3); DG(20:2n6/0:0/18:4n3); DG(20:2n6/0:0/20:4n3); DG(20:2n6/0:0/20:5n3); DG(20:2n6/0:0/22:5n3); DG(20:2n6/0:0/22:6n3); DG(20:3n6/0:0/20:3n6); DG(20:3n6/0:0/20:4n6); DG(20:3n6/0:0/22:2n6); DG(20:3n6/0:0/22:4n6); DG(20:3n6/0:0/22:5n6); DG(20:3n6/0:0/18:3n3); DG(20:3n6/0:0/18:4n3); DG(20:3n6/0:0/20:4n3); DG(20:3n6/0:0/20:5n3); DG(20:3n6/0:0/22:5n3); DG(20:3n6/0:0/22:6n3); DG(20:4n6/0:0/20:4n6); DG(20:4n6/0:0/22:2n6); DG(20:4n6/0:0/22:4n6); DG(20:4n6/0:0/22:5n6); DG(20:4n6/0:0/18:3n3); DG(20:4n6/0:0/18:4n3); DG(20:4n6/0:0/20:4n3); DG(20:4n6/0:0/20:5n3); DG(20:4n6/0:0/22:5n3); DG(20:4n6/0:0/22:6n3); DG(22:2n6/0:0/22:2n6); DG(22:2n6/0:0/22:4n6); DG(22:2n6/0:0/22:5n6); DG(22:2n6/0:0/18:3n3); DG(22:2n6/0:0/18:4n3); DG(22:2n6/0:0/20:4n3); DG(22:2n6/0:0/20:5n3); DG(22:2n6/0:0/22:5n3); DG(22:2n6/0:0/22:6n3); DG(22:4n6/0:0/22:4n6); DG(22:4n6/0:0/22:5n6); DG(22:4n6/0:0/18:3n3); DG(22:4n6/0:0/18:4n3); DG(22:4n6/0:0/20:4n3); DG(22:4n6/0:0/20:5n3); DG(22:4n6/0:0/22:5n3); DG(22:4n6/0:0/22:6n3); DG(22:5n6/0:0/22:5n6); DG(22:5n6/0:0/18:3n3); DG(22:5n6/0:0/18:4n3); DG(22:5n6/0:0/20:4n3); DG(22:5n6/0:0/20:5n3); DG(22:5n6/0:0/22:5n3); DG(22:5n6/0:0/22:6n3); DG(18:3n3/0:0/18:3n3); DG(18:3n3/0:0/18:4n3); DG(18:3n3/0:0/20:4n3); DG(18:3n3/0:0/20:5n3); DG(18:3n3/0:0/22:5n3); DG(18:3n3/0:0/22:6n3); DG(18:4n3/0:0/18:4n3); DG(18:4n3/0:0/20:4n3); DG(18:4n3/0:0/20:5n3); DG(18:4n3/0:0/22:5n3); DG(18:4n3/0:0/22:6n3); DG(20:4n3/0:0/20:4n3); DG(20:4n3/0:0/20:5n3); DG(20:4n3/0:0/22:5n3); DG(20:4n3/0:0/22:6n3); DG(20:5n3/0:0/20:5n3); DG(20:5n3/0:0/22:5n3); DG(20:5n3/0:0/22:6n3); DG(22:5n3/0:0/22:5n3); DG(22:5n3/0:0/22:6n3); DG(22:6n3/0:0/22:6n3); Diacylglycerol; PC(14:0/18:1(12Z)-2OH(9,10)); PC(14:0/18:1(12Z)-O(9S,10R)); PC(14:0/18:1(9Z)-O(12,13)); PC(14:0/18:2(10E,12Z)+=O(9)); PC(14:0/18:2(9Z,11E)+=O(13)); PC(14:0/18:3(10,12,15)-OH(9)); PC(14:0/18:3(9,11,15)-OH(13)); PC(14:0/20:3(5Z,11Z,14Z)-O(8,9)); PC(14:0/20:3(5Z,8Z,11Z)-O(14R,15S)); PC(14:0/20:3(5Z,8Z,14Z)-O(11S,12R)); PC(14:0/20:3(6,8,11)-OH(5)); PC(14:0/20:3(8Z,11Z,14Z)-2OH(5,6)); PC(14:0/20:3(8Z,11Z,14Z)-O(5,6)); PC(14:0/20:4(5E,8Z,12Z,14Z)-OH(11R)); PC(14:0/20:4(5Z,7E,11Z,14Z)-OH(9)); PC(14:0/20:4(5Z,8Z,10E,14Z)-OH(12S)); PC(14:0/20:4(5Z,8Z,11Z,13E)+=O(15)); PC(14:0/20:4(5Z,8Z,11Z,13E)-OH(15S)); PC(14:0/20:4(5Z,8Z,11Z,14Z)-OH(16R)); PC(14:0/20:4(5Z,8Z,11Z,14Z)-OH(17)); PC(14:0/20:4(5Z,8Z,11Z,14Z)-OH(18R)); PC(14:0/20:4(5Z,8Z,11Z,14Z)-OH(19S)); PC(14:0/20:4(5Z,8Z,11Z,14Z)-OH(20)); PC(14:0/20:4(6E,8Z,11Z,13E)-2OH(5S,15S)); PC(14:0/20:4(6E,8Z,11Z,14Z)+=O(5)); PC(14:0/20:4(6E,8Z,11Z,14Z)-OH(5S)); PC(14:0/20:4(6Z,8E,10E,14Z)-2OH(5S,12R)); PC(14:0/20:4(7E,9E,11Z,13E)-3OH(5S,6R,15S)); PC(14:0/20:4(8Z,11Z,14Z,17Z)-2OH(5S,6R)); PC(14:0/20:5(5Z,8Z,10E,14Z,17Z)-OH(12)); PC(14:0/20:5(5Z,8Z,11Z,14Z,16E)-OH(18)); PC(14:0/20:5(5Z,8Z,11Z,14Z,16E)-OH(18R)); PC(14:0/20:5(6E,8Z,11Z,14Z,17Z)-OH(5)); PC(14:0/20:5(7Z,9Z,11E,13E,17Z)-3OH(5,6,15)); PC(14:0/22:5(4Z,7Z,10Z,13Z,19Z)-O(16,17)); PC(14:0/22:6(4Z,7Z,10Z,12E,16Z,19Z)-OH(14)); PC(14:0/22:6(4Z,7Z,10Z,13E,15E,19Z)-OH(17)); PC(14:0/22:6(4Z,7Z,11E,13Z,15E,19Z)-2OH(10S,17)); PC(14:0/22:6(4Z,8Z,10Z,13Z,16Z,19Z)-OH(7)); PC(14:0/22:6(5Z,7Z,10Z,13Z,16Z,19Z)-OH(4)); PC(14:0/22:6(5Z,8E,10Z,13Z,15E,19Z)-2OH(7S, 17S)); PC(14:0/5-iso PGF2VI); PC(14:0/6 keto-PGF1alpha); PC(14:0/LTE4); PC(14:0/PGD1); PC(14:0/PGD2); PC(14:0/PGE1); PC(14:0/PGE2); PC(14:0/PGF1alpha); PC(14:0/PGF2alpha); PC(14:0/PGJ2); PC(14:0/TXB2); PC(14:1(9Z)/18:1(12Z)-2OH(9,10)); PC(14:1(9Z)/18:1(12Z)-O(9S,10R)); PC(14:1(9Z)/18:1(9Z)-O(12,13)); PC(14:1(9Z)/18:2(10E,12Z)+=O(9)); PC(14:1(9Z)/18:2(9Z,11E)+=O(13)); PC(14:1(9Z)/18:3(10,12,15)-OH(9)); PC(14:1(9Z)/18:3(9,11,15)-OH(13)); PC(14:1(9Z)/20:3(5Z,11Z,14Z)-O(8,9)); PC(14:1(9Z)/20:3(5Z,8Z,11Z)-O(14R,15S)); PC(14:1(9Z)/20:3(5Z,8Z,14Z)-O(11S,12R)); PC(14:1(9Z)/20:3(6,8,11)-OH(5)); PC(14:1(9Z)/20:3(8Z,11Z,14Z)-2OH(5,6)); PC(14:1(9Z)/20:3(8Z,11Z,14Z)-O(5,6)); PC(14:1(9Z)/20:4(5E,8Z,12Z,14Z)-OH(11R)); PC(14:1(9Z)/20:4(5Z,7E,11Z,14Z)-OH(9)); PC(14:1(9Z)/20:4(5Z,8Z,10E,14Z)-OH(12S)); PC(14:1(9Z)/20:4(5Z,8Z,11Z,13E)+=O(15)); PC(14:1(9Z)/20:4(5Z,8Z,11Z,13E)-OH(15S)); PC(14:1(9Z)/20:4(5Z,8Z,11Z,14Z)-OH(16R)); PC(14:1(9Z)/20:4(5Z,8Z,11Z,14Z)-OH(17)); PC(14:1(9Z)/20:4(5Z,8Z,11Z,14Z)-OH(18R)); PC(14:1(9Z)/20:4(5Z,8Z,11Z,14Z)-OH(19S)); PC(14:1(9Z)/20:4(5Z,8Z,11Z,14Z)-OH(20)); PC(14:1(9Z)/20:4(6E,8Z,11Z,13E)-2OH(5S,15S)); PC(14:1(9Z)/20:4(6E,8Z,11Z,14Z)+=O(5)); PC(14:1(9Z)/20:4(6E,8Z,11Z,14Z)-OH(5S)); PC(14:1(9Z)/20:4(6Z,8E,10E,14Z)-2OH(5S,12R)); PC(14:1(9Z)/20:4(7E,9E,11Z,13E)-3OH(5S,6R,15S)); PC(14:1(9Z)/20:4(8Z,11Z,14Z,17Z)-2OH(5S,6R)); PC(14:1(9Z)/20:5(5Z,8Z,10E,14Z,17Z)-OH(12)); PC(14:1(9Z)/20:5(5Z,8Z,11Z,14Z,16E)-OH(18)); PC(14:1(9Z)/20:5(5Z,8Z,11Z,14Z,16E)-OH(18R)); PC(14:1(9Z)/20:5(6E,8Z,11Z,14Z,17Z)-OH(5)); PC(14:1(9Z)/20:5(7Z,9Z,11E,13E,17Z)-3OH(5,6,15)); PC(14:1(9Z)/22:5(4Z,7Z,10Z,13Z,19Z)-O(16,17)); PC(14:1(9Z)/22:6(4Z,7Z,10Z,12E,16Z,19Z)-OH(14)); PC(14:1(9Z)/22:6(4Z,7Z,10Z,13E,15E,19Z)-OH(17)); PC(14:1(9Z)/22:6(4Z,7Z,11E,13Z,15E,19Z)-2OH(10S,17)); PC(14:1(9Z)/22:6(4Z,8Z,10Z,13Z,16Z,19Z)-OH(7)); PC(14:1(9Z)/22:6(5Z,7Z,10Z,13Z,16Z,19Z)-OH(4)); PC(14:1(9Z)/22:6(5Z,8E,10Z,13Z,15E,19Z)-2OH(7S, 17S)); PC(14:1(9Z)/5-iso PGF2VI); PC(14:1(9Z)/6 keto-PGF1alpha); PC(14:1(9Z)/LTE4); PC(14:1(9Z)/PGD1); PC(14:1(9Z)/PGD2); PC(14:1(9Z)/PGE1); PC(14:1(9Z)/PGE2); PC(14:1(9Z)/PGF1alpha); PC(14:1(9Z)/PGF2alpha); PC(14:1(9Z)/PGJ2); PC(14:1(9Z)/TXB2); PC(15:0/18:1(12Z)-2OH(9,10)); PC(15:0/18:1(12Z)-O(9S,10R)); PC(15:0/18:1(9Z)-O(12,13)); PC(15:0/18:2(10E,12Z)+=O(9)); PC(15:0/18:2(9Z,11E)+=O(13)); PC(15:0/18:3(10,12,15)-OH(9)); PC(15:0/18:3(9,11,15)-OH(13)); PC(15:0/20:3(5Z,11Z,14Z)-O(8,9)); PC(15:0/20:3(5Z,8Z,11Z)-O(14R,15S)); PC(15:0/20:3(5Z,8Z,14Z)-O(11S,12R)); PC(15:0/20:3(6,8,11)-OH(5)); PC(15:0/20:3(8Z,11Z,14Z)-2OH(5,6)); PC(15:0/20:3(8Z,11Z,14Z)-O(5,6)); PC(15:0/20:4(5E,8Z,12Z,14Z)-OH(11R)); PC(15:0/20:4(5Z,7E,11Z,14Z)-OH(9)); PC(15:0/20:4(5Z,8Z,10E,14Z)-OH(12S)); PC(15:0/20:4(5Z,8Z,11Z,13E)+=O(15)); PC(15:0/20:4(5Z,8Z,11Z,13E)-OH(15S)); PC(15:0/20:4(5Z,8Z,11Z,14Z)-OH(16R)); PC(15:0/20:4(5Z,8Z,11Z,14Z)-OH(17)); PC(15:0/20:4(5Z,8Z,11Z,14Z)-OH(18R)); PC(15:0/20:4(5Z,8Z,11Z,14Z)-OH(19S)); PC(15:0/20:4(5Z,8Z,11Z,14Z)-OH(20)); PC(15:0/20:4(6E,8Z,11Z,13E)-2OH(5S,15S)); PC(15:0/20:4(6E,8Z,11Z,14Z)+=O(5)); PC(15:0/20:4(6E,8Z,11Z,14Z)-OH(5S)); PC(15:0/20:4(6Z,8E,10E,14Z)-2OH(5S,12R)); PC(15:0/20:4(7E,9E,11Z,13E)-3OH(5S,6R,15S)); PC(15:0/20:4(8Z,11Z,14Z,17Z)-2OH(5S,6R)); PC(15:0/20:5(5Z,8Z,10E,14Z,17Z)-OH(12)); PC(15:0/20:5(5Z,8Z,11Z,14Z,16E)-OH(18)); PC(15:0/20:5(5Z,8Z,11Z,14Z,16E)-OH(18R)); PC(15:0/20:5(6E,8Z,11Z,14Z,17Z)-OH(5)); PC(15:0/20:5(7Z,9Z,11E,13E,17Z)-3OH(5,6,15)); PC(15:0/22:5(4Z,7Z,10Z,13Z,19Z)-O(16,17)); PC(15:0/22:6(4Z,7Z,10Z,12E,16Z,19Z)-OH(14)); PC(15:0/22:6(4Z,7Z,10Z,13E,15E,19Z)-OH(17)); PC(15:0/22:6(4Z,7Z,11E,13Z,15E,19Z)-2OH(10S,17)); PC(15:0/22:6(4Z,8Z,10Z,13Z,16Z,19Z)-OH(7)); PC(15:0/22:6(5Z,7Z,10Z,13Z,16Z,19Z)-OH(4)); PC(15:0/22:6(5Z,8E,10Z,13Z,15E,19Z)-2OH(7S, 17S)); PC(15:0/5-iso PGF2VI); PC(15:0/6 keto-PGF1alpha); PC(15:0/LTE4); PC(15:0/PGD1); PC(15:0/PGD2); PC(15:0/PGE1); PC(15:0/PGE2); PC(15:0/PGF1alpha); PC(15:0/PGF2alpha); PC(15:0/PGJ2); PC(15:0/TXB2); PC(16:0/18:1(12Z)-2OH(9,10)); PC(16:0/18:1(12Z)-O(9S,10R)); PC(16:0/18:1(9Z)-O(12,13)); PC(16:0/18:2(10E,12Z)+=O(9)); PC(16:0/18:2(9Z,11E)+=O(13)); PC(16:0/18:3(10,12,15)-OH(9)); PC(16:0/18:3(9,11,15)-OH(13)); PC(16:0/19:0); PC(16:0/20:3(5Z,11Z,14Z)-O(8,9)); PC(16:0/20:3(5Z,8Z,11Z)-O(14R,15S)); PC(16:0/20:3(5Z,8Z,14Z)-O(11S,12R)); PC(16:0/20:3(6,8,11)-OH(5)); PC(16:0/20:3(8Z,11Z,14Z)-2OH(5,6)); PC(16:0/20:3(8Z,11Z,14Z)-O(5,6)); PC(16:0/20:4(5E,8Z,12Z,14Z)-OH(11R)); PC(16:0/20:4(5Z,7E,11Z,14Z)-OH(9)); PC(16:0/20:4(5Z,8Z,10E,14Z)-OH(12S)); PC(16:0/20:4(5Z,8Z,11Z,13E)+=O(15)); PC(16:0/20:4(5Z,8Z,11Z,13E)-OH(15S)); PC(16:0/20:4(5Z,8Z,11Z,14Z)-OH(16R)); PC(16:0/20:4(5Z,8Z,11Z,14Z)-OH(17)); PC(16:0/20:4(5Z,8Z,11Z,14Z)-OH(18R)); PC(16:0/20:4(5Z,8Z,11Z,14Z)-OH(19S)); PC(16:0/20:4(5Z,8Z,11Z,14Z)-OH(20)); PC(16:0/20:4(6E,8Z,11Z,13E)-2OH(5S,15S)); PC(16:0/20:4(6E,8Z,11Z,14Z)+=O(5)); PC(16:0/20:4(6E,8Z,11Z,14Z)-OH(5S)); PC(16:0/20:4(6Z,8E,10E,14Z)-2OH(5S,12R)); PC(16:0/20:4(7E,9E,11Z,13E)-3OH(5S,6R,15S)); PC(16:0/20:4(8Z,11Z,14Z,17Z)-2OH(5S,6R)); PC(16:0/20:5(5Z,8Z,10E,14Z,17Z)-OH(12)); PC(16:0/20:5(5Z,8Z,11Z,14Z,16E)-OH(18)); PC(16:0/20:5(5Z,8Z,11Z,14Z,16E)-OH(18R)); PC(16:0/20:5(6E,8Z,11Z,14Z,17Z)-OH(5)); PC(16:0/20:5(7Z,9Z,11E,13E,17Z)-3OH(5,6,15)); PC(16:0/22:5(4Z,7Z,10Z,13Z,19Z)-O(16,17)); PC(16:0/22:6(4Z,7Z,10Z,12E,16Z,19Z)-OH(14)); PC(16:0/22:6(4Z,7Z,10Z,13E,15E,19Z)-OH(17)); PC(16:0/22:6(4Z,7Z,11E,13Z,15E,19Z)-2OH(10S,17)); PC(16:0/22:6(4Z,8Z,10Z,13Z,16Z,19Z)-OH(7)); PC(16:0/22:6(5Z,7Z,10Z,13Z,16Z,19Z)-OH(4)); PC(16:0/22:6(5Z,8E,10Z,13Z,15E,19Z)-2OH(7S, 17S)); PC(16:0/5-iso PGF2VI); PC(16:0/6 keto-PGF1alpha); PC(16:0/LTE4); PC(16:0/PGD1); PC(16:0/PGD2); PC(16:0/PGE1); PC(16:0/PGE2); PC(16:0/PGF1alpha); PC(16:0/PGF2alpha); PC(16:0/PGJ2); PC(16:0/TXB2); PC(16:0p/22:6); PC(16:1(9E)/0:0); PC(16:1(9Z)/17:0); PC(16:1(9Z)/18:1(12Z)-2OH(9,10)); PC(16:1(9Z)/18:1(12Z)-O(9S,10R)); PC(16:1(9Z)/18:1(9Z)-O(12,13)); PC(16:1(9Z)/18:2(10E,12Z)+=O(9)); PC(16:1(9Z)/18:2(9Z,11E)+=O(13)); PC(16:1(9Z)/18:3(10,12,15)-OH(9)); PC(16:1(9Z)/18:3(9,11,15)-OH(13)); PC(16:1(9Z)/20:3(5Z,11Z,14Z)-O(8,9)); PC(16:1(9Z)/20:3(5Z,8Z,11Z)-O(14R,15S)); PC(16:1(9Z)/20:3(5Z,8Z,14Z)-O(11S,12R)); PC(16:1(9Z)/20:3(6,8,11)-OH(5)); PC(16:1(9Z)/20:3(8Z,11Z,14Z)-2OH(5,6)); PC(16:1(9Z)/20:3(8Z,11Z,14Z)-O(5,6)); PC(16:1(9Z)/20:4(5E,8Z,12Z,14Z)-OH(11R)); PC(16:1(9Z)/20:4(5Z,7E,11Z,14Z)-OH(9)); PC(16:1(9Z)/20:4(5Z,8Z,10E,14Z)-OH(12S)); PC(16:1(9Z)/20:4(5Z,8Z,11Z,13E)+=O(15)); PC(16:1(9Z)/20:4(5Z,8Z,11Z,13E)-OH(15S)); PC(16:1(9Z)/20:4(5Z,8Z,11Z,14Z)-OH(16R)); PC(16:1(9Z)/20:4(5Z,8Z,11Z,14Z)-OH(17)); PC(16:1(9Z)/20:4(5Z,8Z,11Z,14Z)-OH(18R)); PC(16:1(9Z)/20:4(5Z,8Z,11Z,14Z)-OH(19S)); PC(16:1(9Z)/20:4(5Z,8Z,11Z,14Z)-OH(20)); PC(16:1(9Z)/20:4(6E,8Z,11Z,13E)-2OH(5S,15S)); PC(16:1(9Z)/20:4(6E,8Z,11Z,14Z)+=O(5)); PC(16:1(9Z)/20:4(6E,8Z,11Z,14Z)-OH(5S)); PC(16:1(9Z)/20:4(6Z,8E,10E,14Z)-2OH(5S,12R)); PC(16:1(9Z)/20:4(7E,9E,11Z,13E)-3OH(5S,6R,15S)); PC(16:1(9Z)/20:4(8Z,11Z,14Z,17Z)-2OH(5S,6R)); PC(16:1(9Z)/20:5(5Z,8Z,10E,14Z,17Z)-OH(12)); PC(16:1(9Z)/20:5(5Z,8Z,11Z,14Z,16E)-OH(18)); PC(16:1(9Z)/20:5(5Z,8Z,11Z,14Z,16E)-OH(18R)); PC(16:1(9Z)/20:5(6E,8Z,11Z,14Z,17Z)-OH(5)); PC(16:1(9Z)/20:5(7Z,9Z,11E,13E,17Z)-3OH(5,6,15)); PC(16:1(9Z)/22:5(4Z,7Z,10Z,13Z,19Z)-O(16,17)); PC(16:1(9Z)/22:6(4Z,7Z,10Z,12E,16Z,19Z)-OH(14)); PC(16:1(9Z)/22:6(4Z,7Z,10Z,13E,15E,19Z)-OH(17)); PC(16:1(9Z)/22:6(4Z,7Z,11E,13Z,15E,19Z)-2OH(10S,17)); PC(16:1(9Z)/22:6(4Z,8Z,10Z,13Z,16Z,19Z)-OH(7)); PC(16:1(9Z)/22:6(5Z,7Z,10Z,13Z,16Z,19Z)-OH(4)); PC(16:1(9Z)/22:6(5Z,8E,10Z,13Z,15E,19Z)-2OH(7S, 17S)); PC(16:1(9Z)/5-iso PGF2VI); PC(16:1(9Z)/6 keto-PGF1alpha); PC(16:1(9Z)/LTE4); PC(16:1(9Z)/PGD1); PC(16:1(9Z)/PGD2); PC(16:1(9Z)/PGE1); PC(16:1(9Z)/PGE2); PC(16:1(9Z)/PGF1alpha); PC(16:1(9Z)/PGF2alpha); PC(16:1(9Z)/PGJ2); PC(16:1(9Z)/TXB2); PC(17:0/18:1(12Z)-2OH(9,10)); PC(17:0/18:1(12Z)-O(9S,10R)); PC(17:0/18:1(9Z)-O(12,13)); PC(17:0/18:2(10E,12Z)+=O(9)); PC(17:0/18:2(9Z,11E)+=O(13)); PC(17:0/18:3(10,12,15)-OH(9)); PC(17:0/18:3(9,11,15)-OH(13)); PC(17:0/20:3(5Z,11Z,14Z)-O(8,9)); PC(17:0/20:3(5Z,8Z,11Z)-O(14R,15S)); PC(17:0/20:3(5Z,8Z,14Z)-O(11S,12R)); PC(17:0/20:3(6,8,11)-OH(5)); PC(17:0/20:3(8Z,11Z,14Z)-2OH(5,6)); PC(17:0/20:3(8Z,11Z,14Z)-O(5,6)); PC(17:0/20:4(5E,8Z,12Z,14Z)-OH(11R)); PC(17:0/20:4(5Z,7E,11Z,14Z)-OH(9)); PC(17:0/20:4(5Z,8Z,10E,14Z)-OH(12S)); PC(17:0/20:4(5Z,8Z,11Z,13E)+=O(15)); PC(17:0/20:4(5Z,8Z,11Z,13E)-OH(15S)); PC(17:0/20:4(5Z,8Z,11Z,14Z)-OH(16R)); PC(17:0/20:4(5Z,8Z,11Z,14Z)-OH(17)); PC(17:0/20:4(5Z,8Z,11Z,14Z)-OH(18R)); PC(17:0/20:4(5Z,8Z,11Z,14Z)-OH(19S)); PC(17:0/20:4(5Z,8Z,11Z,14Z)-OH(20)); PC(17:0/20:4(6E,8Z,11Z,13E)-2OH(5S,15S)); PC(17:0/20:4(6E,8Z,11Z,14Z)+=O(5)); PC(17:0/20:4(6E,8Z,11Z,14Z)-OH(5S)); PC(17:0/20:4(6Z,8E,10E,14Z)-2OH(5S,12R)); PC(17:0/20:4(7E,9E,11Z,13E)-3OH(5S,6R,15S)); PC(17:0/20:4(8Z,11Z,14Z,17Z)-2OH(5S,6R)); PC(17:0/20:5(5Z,8Z,10E,14Z,17Z)-OH(12)); PC(17:0/20:5(5Z,8Z,11Z,14Z,16E)-OH(18)); PC(17:0/20:5(5Z,8Z,11Z,14Z,16E)-OH(18R)); PC(17:0/20:5(6E,8Z,11Z,14Z,17Z)-OH(5)); PC(17:0/20:5(7Z,9Z,11E,13E,17Z)-3OH(5,6,15)); PC(17:0/22:5(4Z,7Z,10Z,13Z,19Z)-O(16,17)); PC(17:0/22:6(4Z,7Z,10Z,12E,16Z,19Z)-OH(14)); PC(17:0/22:6(4Z,7Z,10Z,13E,15E,19Z)-OH(17)); PC(17:0/22:6(4Z,7Z,10Z,13Z,16Z,19Z)); PC(17:0/22:6(4Z,7Z,11E,13Z,15E,19Z)-2OH(10S,17)); PC(17:0/22:6(4Z,8Z,10Z,13Z,16Z,19Z)-OH(7)); PC(17:0/22:6(5Z,7Z,10Z,13Z,16Z,19Z)-OH(4)); PC(17:0/22:6(5Z,8E,10Z,13Z,15E,19Z)-2OH(7S, 17S)); PC(17:0/5-iso PGF2VI); PC(17:0/6 keto-PGF1alpha); PC(17:0/LTE4); PC(17:0/PGD1); PC(17:0/PGD2); PC(17:0/PGE1); PC(17:0/PGE2); PC(17:0/PGF1alpha); PC(17:0/PGF2alpha); PC(17:0/PGJ2); PC(17:0/TXB2); PC(17:2(9Z,12Z)/0:0); PC(17:2(9Z,12Z)/22:4(7Z,10Z,13Z,16Z)); PC(18:0/18:1(12Z)-2OH(9,10)); PC(18:0/18:1(12Z)-O(9S,10R)); PC(18:0/18:1(9Z)-O(12,13)); PC(18:0/18:2(10E,12Z)+=O(9)); PC(18:0/18:2(9Z,11E)+=O(13)); PC(18:0/18:3(10,12,15)-OH(9)); PC(18:0/18:3(9,11,15)-OH(13)); PC(18:0/20:3(5Z,11Z,14Z)-O(8,9)); PC(18:0/20:3(5Z,8Z,11Z)-O(14R,15S)); PC(18:0/20:3(5Z,8Z,14Z)-O(11S,12R)); PC(18:0/20:3(6,8,11)-OH(5)); PC(18:0/20:3(8Z,11Z,14Z)-2OH(5,6)); PC(18:0/20:3(8Z,11Z,14Z)-O(5,6)); PC(18:0/20:4(5E,8Z,12Z,14Z)-OH(11R)); PC(18:0/20:4(5Z,7E,11Z,14Z)-OH(9)); PC(18:0/20:4(5Z,8Z,10E,14Z)-OH(12S)); PC(18:0/20:4(5Z,8Z,11Z,13E)+=O(15)); PC(18:0/20:4(5Z,8Z,11Z,13E)-OH(15S)); PC(18:0/20:4(5Z,8Z,11Z,14Z)-OH(16R)); PC(18:0/20:4(5Z,8Z,11Z,14Z)-OH(17)); PC(18:0/20:4(5Z,8Z,11Z,14Z)-OH(18R)); PC(18:0/20:4(5Z,8Z,11Z,14Z)-OH(19S)); PC(18:0/20:4(5Z,8Z,11Z,14Z)-OH(20)); PC(18:0/20:4(6E,8Z,11Z,13E)-2OH(5S,15S)); PC(18:0/20:4(6E,8Z,11Z,14Z)+=O(5)); PC(18:0/20:4(6E,8Z,11Z,14Z)-OH(5S)); PC(18:0/20:4(6Z,8E,10E,14Z)-2OH(5S,12R)); PC(18:0/20:4(7E,9E,11Z,13E)-3OH(5S,6R,15S)); PC(18:0/20:4(8Z,11Z,14Z,17Z)-2OH(5S,6R)); PC(18:0/20:5(5Z,8Z,10E,14Z,17Z)-OH(12)); PC(18:0/20:5(5Z,8Z,11Z,14Z,16E)-OH(18)); PC(18:0/20:5(5Z,8Z,11Z,14Z,16E)-OH(18R)); PC(18:0/20:5(6E,8Z,11Z,14Z,17Z)-OH(5)); PC(18:0/20:5(7Z,9Z,11E,13E,17Z)-3OH(5,6,15)); PC(18:0/22:5(4Z,7Z,10Z,13Z,19Z)-O(16,17)); PC(18:0/22:6(4Z,7Z,10Z,12E,16Z,19Z)-OH(14)); PC(18:0/22:6(4Z,7Z,10Z,13E,15E,19Z)-OH(17)); PC(18:0/22:6(4Z,7Z,11E,13Z,15E,19Z)-2OH(10S,17)); PC(18:0/22:6(4Z,8Z,10Z,13Z,16Z,19Z)-OH(7)); PC(18:0/22:6(5Z,7Z,10Z,13Z,16Z,19Z)-OH(4)); PC(18:0/22:6(5Z,8E,10Z,13Z,15E,19Z)-2OH(7S, 17S)); PC(18:0/5-iso PGF2VI); PC(18:0/6 keto-PGF1alpha); PC(18:0/LTE4); PC(18:0/PGD1); PC(18:0/PGD2); PC(18:0/PGE1); PC(18:0/PGE2); PC(18:0/PGF1alpha); PC(18:0/PGF2alpha); PC(18:0/PGJ2); PC(18:0/TXB2); PC(18:1(11Z)/18:1(12Z)-2OH(9,10)); PC(18:1(11Z)/18:1(12Z)-O(9S,10R)); PC(18:1(11Z)/18:1(9Z)-O(12,13)); PC(18:1(11Z)/18:2(10E,12Z)+=O(9)); PC(18:1(11Z)/18:2(9Z,11E)+=O(13)); PC(18:1(11Z)/18:3(10,12,15)-OH(9)); PC(18:1(11Z)/18:3(9,11,15)-OH(13)); PC(18:1(11Z)/20:3(5Z,11Z,14Z)-O(8,9)); PC(18:1(11Z)/20:3(5Z,8Z,11Z)-O(14R,15S)); PC(18:1(11Z)/20:3(5Z,8Z,14Z)-O(11S,12R)); PC(18:1(11Z)/20:3(6,8,11)-OH(5)); PC(18:1(11Z)/20:3(8Z,11Z,14Z)-2OH(5,6)); PC(18:1(11Z)/20:3(8Z,11Z,14Z)-O(5,6)); PC(18:1(11Z)/20:4(5E,8Z,12Z,14Z)-OH(11R)); PC(18:1(11Z)/20:4(5Z,7E,11Z,14Z)-OH(9)); PC(18:1(11Z)/20:4(5Z,8Z,10E,14Z)-OH(12S)); PC(18:1(11Z)/20:4(5Z,8Z,11Z,13E)+=O(15)); PC(18:1(11Z)/20:4(5Z,8Z,11Z,13E)-OH(15S)); PC(18:1(11Z)/20:4(5Z,8Z,11Z,14Z)-OH(16R)); PC(18:1(11Z)/20:4(5Z,8Z,11Z,14Z)-OH(17)); PC(18:1(11Z)/20:4(5Z,8Z,11Z,14Z)-OH(18R)); PC(18:1(11Z)/20:4(5Z,8Z,11Z,14Z)-OH(19S)); PC(18:1(11Z)/20:4(5Z,8Z,11Z,14Z)-OH(20)); PC(18:1(11Z)/20:4(6E,8Z,11Z,13E)-2OH(5S,15S)); PC(18:1(11Z)/20:4(6E,8Z,11Z,14Z)+=O(5)); PC(18:1(11Z)/20:4(6E,8Z,11Z,14Z)-OH(5S)); PC(18:1(11Z)/20:4(6Z,8E,10E,14Z)-2OH(5S,12R)); PC(18:1(11Z)/20:4(7E,9E,11Z,13E)-3OH(5S,6R,15S)); PC(18:1(11Z)/20:4(8Z,11Z,14Z,17Z)-2OH(5S,6R)); PC(18:1(11Z)/20:5(5Z,8Z,10E,14Z,17Z)-OH(12)); PC(18:1(11Z)/20:5(5Z,8Z,11Z,14Z,16E)-OH(18)); PC(18:1(11Z)/20:5(5Z,8Z,11Z,14Z,16E)-OH(18R)); PC(18:1(11Z)/20:5(6E,8Z,11Z,14Z,17Z)-OH(5)); PC(18:1(11Z)/20:5(7Z,9Z,11E,13E,17Z)-3OH(5,6,15)); PC(18:1(11Z)/22:5(4Z,7Z,10Z,13Z,19Z)-O(16,17)); PC(18:1(11Z)/22:6(4Z,7Z,10Z,12E,16Z,19Z)-OH(14)); PC(18:1(11Z)/22:6(4Z,7Z,10Z,13E,15E,19Z)-OH(17)); PC(18:1(11Z)/22:6(4Z,7Z,11E,13Z,15E,19Z)-2OH(10S,17)); PC(18:1(11Z)/22:6(4Z,8Z,10Z,13Z,16Z,19Z)-OH(7)); PC(18:1(11Z)/22:6(5Z,7Z,10Z,13Z,16Z,19Z)-OH(4)); PC(18:1(11Z)/22:6(5Z,8E,10Z,13Z,15E,19Z)-2OH(7S, 17S)); PC(18:1(11Z)/5-iso PGF2VI); PC(18:1(11Z)/6 keto-PGF1alpha); PC(18:1(11Z)/LTE4); PC(18:1(11Z)/PGD1); PC(18:1(11Z)/PGD2); PC(18:1(11Z)/PGE1); PC(18:1(11Z)/PGE2); PC(18:1(11Z)/PGF1alpha); PC(18:1(11Z)/PGF2alpha); PC(18:1(11Z)/PGJ2); PC(18:1(11Z)/TXB2); PC(18:1(12Z)-2OH(9,10)/14:0); PC(18:1(12Z)-2OH(9,10)/14:1(9Z)); PC(18:1(12Z)-2OH(9,10)/15:0); PC(18:1(12Z)-2OH(9,10)/16:0); PC(18:1(12Z)-2OH(9,10)/16:1(9Z)); PC(18:1(12Z)-2OH(9,10)/17:0); PC(18:1(12Z)-2OH(9,10)/18:0); PC(18:1(12Z)-2OH(9,10)/18:1(11Z)); PC(18:1(12Z)-2OH(9,10)/18:1(9Z)); PC(18:1(12Z)-2OH(9,10)/18:2(9Z,12Z)); PC(18:1(12Z)-2OH(9,10)/18:3(6Z,9Z,12Z)); PC(18:1(12Z)-2OH(9,10)/18:3(9Z,12Z,15Z)); PC(18:1(12Z)-2OH(9,10)/18:4(6Z,9Z,12Z,15Z)); PC(18:1(12Z)-2OH(9,10)/20:0); PC(18:1(12Z)-2OH(9,10)/20:1(11Z)); PC(18:1(12Z)-2OH(9,10)/20:2(11Z,14Z)); PC(18:1(12Z)-2OH(9,10)/20:3(5Z,8Z,11Z)); PC(18:1(12Z)-2OH(9,10)/20:3(8Z,11Z,14Z)); PC(18:1(12Z)-2OH(9,10)/20:4(5Z,8Z,11Z,14Z)); PC(18:1(12Z)-2OH(9,10)/20:4(8Z,11Z,14Z,17Z)); PC(18:1(12Z)-2OH(9,10)/20:5(5Z,8Z,11Z,14Z,17Z)); PC(18:1(12Z)-2OH(9,10)/22:0); PC(18:1(12Z)-2OH(9,10)/22:1(13Z)); PC(18:1(12Z)-2OH(9,10)/22:2(13Z,16Z)); PC(18:1(12Z)-2OH(9,10)/22:3(10Z,13Z,16Z)); PC(18:1(12Z)-2OH(9,10)/22:4(7Z,10Z,13Z,16Z))